Pentose and glucuronate interconversions in Mycoplasma gallisepticum NC08_2008.031-4-3P
Subsystem of Path2Models BMID000000142461, a genome-scale metabolic model of Mycoplasma gallisepticum NC08_2008.031-4-3P. It holds 1 reaction and 1 gene.
The model assigns no subsystems; reactions are grouped by the KEGG pathway of their KEGG reaction, so a group may be only a fragment of its pathway. Arrows are two-way because the pipeline did not curate directions.

reaction | equation | compartment | EC | gene rule | PMID
D-Ribulose-5-phosphate 3-epimerase | D-xylulose 5-phosphate(2-) ⇌ D-ribulose 5-phosphate(2-) | intracellular | 5.1.3.1 | HFMG08NCA_4786 | -